One subsystem of Streptococcus_criceti_MAG_02__testmultiplegenomes_RAST_fbamodel_SEED_model (TheMEMOLab/SalmonMicrobialGenomeAtlas_SMGA), a genome-scale metabolic model of Streptococcus criceti: 6 reactions and 6 genes.
The model file names no subsystems; reactions are grouped by the subsystem or pathway that their identifiers have in BiGG, VMH, KEGG or MetaCyc, so a group may be only a fragment of its pathway.

- H2O + N-acetyl-LL-2,6-diaminopimelate <=> Acetate + LL-2,6-Diaminopimelate in the cytosol_0. N6-Acetyl-LL-2,6-diaminoheptanedioate amidohydrolase (EC 3.5.1.47), encoded by Streptococcus_criceti_MAG_02__testmultiplegenomes.RAST.CDS.2882 or Streptococcus_criceti_MAG_02__testmultiplegenomes.RAST.CDS.3218 or Streptococcus_criceti_MAG_02__testmultiplegenomes.RAST.CDS.2554.
- L-2-Amino-6-oxopimelate => H2O + H+ + tetrahydrodipicolinate in the cytosol_0. rxn03012 (EC 3.5.99.-), encoded by unknown gene.
- H2O + Acetyl-CoA + tetrahydrodipicolinate => CoA + L-2-Acetamido-6-oxopimelate in the cytosol_0. Acetyl-CoA:L-2,3,4,5-tetrahydrodipicolinate N2-acetyltransferase (EC 2.3.1.89), encoded by Streptococcus_criceti_MAG_02__testmultiplegenomes.RAST.CDS.3219.
- H+ + meso-2,6-Diaminopimelate => CO2 + L-Lysine in the cytosol_0. meso 2 6 diaminoheptanedioate carboxy lyase L lysine forming (EC 4.1.1.20), encoded by Streptococcus_criceti_MAG_02__testmultiplegenomes.RAST.CDS.1035.
- ATP + meso-2,6-Diaminopimelate + UDP-N-acetylmuramoyl-L-alanyl-D-glutamate => Phosphate + H+ + ADP + UDP-N-acetylmuramoyl-L-alanyl-D-gamma-glutamyl-meso-2-6-diaminopimelate in the cytosol_0. UDP N acetylmuramoyl L alanyl D glutamate L meso 2 6 diaminoheptanedioate gamma ligase ADP forming (EC 6.3.2.13), encoded by unknown gene.
- ATP + Ala-Ala + UDP-N-acetylmuramoyl-L-alanyl-D-gamma-glutamyl-meso-2-6-diaminopimelate => ADP + Phosphate + H+ + UDP-N-acetylmuramoyl-L-alanyl-D-glutamyl-6-carboxy-L-lysyl-D-alanyl- D-alanine in the cytosol_0. UDP N acetylmuramoyl L alanyl D glutamyl meso 2 6 diaminoheptanedioate D alanyl D alanine ligaseADP forming (EC 6.3.2.10, 6.3.2.15), encoded by Streptococcus_criceti_MAG_02__testmultiplegenomes.RAST.CDS.1180.

Genes: Streptococcus_criceti_MAG_02__testmultiplegenomes.RAST.CDS.3219, Streptococcus_criceti_MAG_02__testmultiplegenomes.RAST.CDS.2882, Streptococcus_criceti_MAG_02__testmultiplegenomes.RAST.CDS.3218, Streptococcus_criceti_MAG_02__testmultiplegenomes.RAST.CDS.2554, Streptococcus_criceti_MAG_02__testmultiplegenomes.RAST.CDS.1035, Streptococcus_criceti_MAG_02__testmultiplegenomes.RAST.CDS.1180

Subsystem: Lysine biosynthesis